Cardiolipin Biosynthesis CL(20:5(5Z,8Z,11Z,14Z,17Z)/20:2(11Z,14Z)/20:2(11Z,14Z)/18:0) (SMP0247259)

Organism: Homo sapiens
Category: Metabolite Pathway / Metabolic

Summary:
Cardiolipin (CL) is an important component of the inner mitochondrial membrane where it constitutes about 20% of the total lipid composition. It is essential for the optimal function of numerous enzymes that are involved in mitochondrial energy metabolism (Wikipedia). Cardiolipin biosynthesis occurs mainly in the mitochondria, but there also exists an alternative synthesis route for CDP-diacylglycerol that takes place in the endoplasmic reticulum. This second route may supplement this pathway. All membrane-localized enzymes are coloured dark green in the image. First, dihydroxyacetone phosphate (or glycerone phosphate) from glycolysis is used by the cytosolic enzyme glycerol-3-phosphate dehydrogenase [NAD(+)] to synthesize sn-glycerol 3-phosphate. Second, the mitochondrial outer membrane enzyme glycerol-3-phosphate acyltransferase esterifies an acyl-group to the sn-1 position of sn-glycerol 3-phosphate to form 1-acyl-sn-glycerol 3-phosphate (lysophosphatidic acid or LPA). Third, the enzyme 1-acyl-sn-glycerol-3-phosphate acyltransferase converts LPA into phosphatidic acid (PA or 1,2-diacyl-sn-glycerol 3-phosphate) by esterifying an acyl-group to the sn-2 position of the glycerol backbone. PA is then transferred to the inner mitochondrial membrane to continue cardiolipin synthesis. Fourth, magnesium-dependent phosphatidate cytidylyltransferase catalyzes the conversion of PA into CDP-diacylglycerol. Fifth, CDP-diacylglycerol--glycerol-3-phosphate 3-phosphatidyltransferase synthesizes phosphatidylglycerophosphate (PGP). Sixth, phosphatidylglycerophosphatase and protein-tyrosine phosphatase dephosphorylates PGP to form phosphatidylglycerol (PG). Last, cardiolipin synthase catalyzes the synthesis of cardiolipin by transferring a phosphatidyl group from a second CDP-diacylglycerol to PG. It requires a divalent metal cation cofactor.

Proteins:
Glycerol-3-phosphate dehydrogenase [NAD(+)], cytoplasmic (GPD1, P21695); 1-Acyl-sn-glycerol-3-phosphate acyltransferase epsilon (AGPAT5, Q9NUQ2); Phosphatidate cytidylyltransferase 2 (CDS2, O95674); CDP-diacylglycerol--glycerol-3-phosphate 3-phosphatidyltransferase, mitochondrial (PGS1, Q32NB8); Phosphatidylglycerophosphatase and protein-tyrosine phosphatase 1 (PTPMT1, Q8WUK0); Cardiolipin synthase (CRLS1, Q9UJA2); Glycerol-3-phosphate acyltransferase

Genes in the diagram:
GPAM

Metabolites:
Coenzyme A; Cytidine monophosphate; Cytidine triphosphate; Dihydroxyacetone phosphate; Eicosadienoyl-CoA; Eicosapentaenoyl-CoA; Glycerol 3-phosphate; Hydrogen Ion; LysoPA(20:5(5Z,8Z,11Z,14Z,17Z)/0:0); NAD; NADH; PA(20:5(5Z,8Z,11Z,14Z,17Z)/20:2(11Z,14Z)); PG(16:0/16:0); Phosphate; Pyrophosphate; Water

Reactions among these elements:
1. Dihydroxyacetone phosphate + NADH => Glycerol 3-phosphate + NAD; enzyme: Glycerol-3-phosphate dehydrogenase [NAD(+)], cytoplasmic (GPD1)
2. Eicosapentaenoyl-CoA + Glycerol 3-phosphate => Coenzyme A + LysoPA(20:5(5Z,8Z,11Z,14Z,17Z)/0:0); enzyme: Glycerol-3-phosphate acyltransferase (GPAM)

References:
PMID 16678169, PMID 21173190, PMID 22409430, PMID 16460752, PMID 24549054, PMID 7772607, PMID 14702039, PMID 17974005